SRR9219861.asm1 (Gibbons-Lab/2021_microbiome_course_data): Energy Metabolism
Organism: an organism or community that the file does not name
7 reactions and 15 genes.
The model file names no subsystems; reactions are grouped by the subsystem or pathway that their identifiers have in BiGG, VMH, KEGG or MetaCyc, so a group may be only a fragment of its pathway.

- 2 Ferrocytochrome C [cytosol] + 4 H+ [cytosol] + 0.5 O2 [cytosol] => 2 Ferricytochrome c [cytosol] + H2O [cytosol] + 2 H+ [periplasm]. Cytochrome-c oxidase (2 protons translocated) periplasm (EC 1.9.3.1), encoded by k141_223_13 and k141_223_14.
- Ferricytochrome c + Ferrocytochrome c C42H53FeN8O6S2 <=> Ferricytochrome b + Ferrocytochrome C in the cytosol. Cytochrome b Cytochrome c electron transfer, encoded by k141_155_2.
- 2 Ferricytochrome b [cytosol] + Menaquinol 8 [cytosol] => 2 Ferrocytochrome c C42H53FeN8O6S2 [cytosol] + 2 H+ [periplasm] + Menaquinone 8 [cytosol]. Cytochrome b Menaquinone oxidoreductase, encoded by k141_252_26.
- FADH2 + Menaquinone 8 => FAD + Menaquinol 8 in the cytosol. Menaquinone:FAD oxidoreductase, encoded by k141_113_2 or k141_113_3 or k141_290_69.
- 2 Ferricytochrome c [cytosol] + H+ [cytosol] + Menaquinol 8 [cytosol] => 2 Ferrocytochrome C [cytosol] + 3 H+ [periplasm] + Menaquinone 8 [cytosol]. Menaquinone cytochrome oxidoreductase (periplasmic) 3 proton translocated / 2e-, encoded by k141_253_8.
- Formate [periplasm] + 3 H+ [cytosol] + Menaquinone 8 [cytosol] => CO2 [periplasm] + 2 H+ [periplasm] + Menaquinol 8 [cytosol]. Formate Dehydrogenase (menaquinone-8) (periplasm) 2 protons (EC 1.2.2.1), encoded by k141_177_4 and k141_177_5.
- Hydrogen [cytosol] + 2 H+ [cytosol] + Menaquinone 8 [cytosol] => 2 H+ [extracellular space] + Menaquinol 8 [cytosol]. Hydrogenase (menaquinone8: 2 protons), encoded by k141_136_9 and k141_241_154 and k141_62_51 and k141_62_69 and k141_62_70.

Genes: k141_223_13, k141_223_14, k141_155_2, k141_252_26, k141_253_8, k141_113_2, k141_113_3, k141_290_69, k141_177_4, k141_177_5, k141_136_9, k141_241_154, k141_62_51, k141_62_69, k141_62_70